Exchange and demand reactions in Streptococcus cristatus AS 1 3089
Subsystem of EMBL GEMs Streptococcus cristatus AS 1 3089, a genome-scale metabolic model of Streptococcus cristatus AS 1 3089. It holds 135 reactions.

Boundary reactions, extracellular space, both ways: D-Glucose; H2O; 1,4-alpha-D-glucan; Meso-2,6-Diaminoheptanedioate; H+; 2 Hydroxymethyl phenol; 2-Phosphoglycolate; L-Leucine; 3'-AMP; L-Alanine; 4-Hydroxy-L-threonine; Chloride; L-alanine-D-glutamate-meso-2,6-diaminoheptanedioate-D-alanine; 5-Dehydro-D-gluconate; L-Arabinose; L Arabinitol; Acetoacetate; Acetaldehyde; Acetate; Choline; N-Acetylneuraminate; Phosphate; Riboflavin; Ammonium; Adenine; Agmatine; L-Malate; D-Alanyl-D-alanine; L-Cysteine; D-Alanine; L-Glutamine; Glycine; L-Serine; L-Threonine; L-Arginine; Allantoin; Maltose; Maltotriose; N-Acetyl-D-glucosamine(anhydrous)N-Acetylmuramic acid; D Arabinose; Fe3+; Arbutin; L-Lysine; Ornithine; Potassium; L-Proline; Cellobiose; Methanol; Alpha Methyl D glucoside; Beta Methylglucoside; Butanol; Butyrate (n-C4:0); Benzoate; Calcium; Cellulose (n=6 repeating units); Magnesium; Mn2+; Co2+; Zinc; Succinate; Formate; CO2; Coenzyme A; L-Carnitine; Cu2+; O2; L-Cystathionine; L-Glutamate; D-Lactate; D-Serine; Fe2+; D-Fructose; Sn-Glycero-3-phosphoethanolamine; D-Galactose; D-Gluconate; D-Glyceraldehyde; Glycine betaine; Glycolate; Glycerol; Guanine; Hydrogen sulfide; L-Histidine; Hydroquinone; Hypoxanthine; Indole 3 acetaldehyde; L-Idonate; L-Isoleucine; Lactose; L-Lactate; 2(alpha-D-Mannosyl)-D-glycerate; Two linked disacharide pentapeptide murein units (uncrosslinked, middle of chain); Two disacharide linked murein units, pentapeptide crosslinked tetrapeptide (A2pm->D-ala) (middle of chain); Two disacharide linked murein units, pentapeptide corsslinked tripeptide (A2pm->A2pm) (middle of chain); Three linked disacharide pentapeptide murein units (uncrosslinked, middle of chain); Three disacharide linked murein units (pentapeptide crosslinked tetrapeptide (A2pm->D-ala) tetrapeptide corsslinked tetrapeptide (A2pm->D-ala)) (middle of chain); Two disacharide linked murein units, tetrapeptide corsslinked tetrapeptide (A2pm->D-ala) (middle of chain); Three disacharide linked murein units (tetrapeptide crosslinked tetrapeptide (A2pm->D-ala) & tetrapeptide corsslinked tetrapeptide (A2pm->D-ala)) (middle of chain); Two linked disacharide pentapeptide and tetrapeptide murein units (uncrosslinked, middle of chain); Two linked disacharide tetrapeptide murein units (uncrosslinked, middle of chain); Two linked disacharide tetrapeptide and tripeptide murein units (uncrosslinked, middle of chain); Two linked disacharide pentapeptide and tripeptide murein units (uncrosslinked, middle of chain); L-Methionine; Undecaprenyl-diphospho-N-acetylmuramoyl-(N-acetylglucosamine)-L-ala-D-glu-meso-2,6-diaminopimeloyl-D-ala-D-ala; Undecaprenyl diphosphate; Methanesulfonate; NMN; Nitrite; Nitrate; Undecaprenyl diphosphate galactose-rhamnose-mannose-abequose-acetyl; Phthiocerol dimycocerosate A (Mtb); (R)-Pantothenate; Putrescine; Pullulan (n=1200 repeat units, alpha-1,4 and alph-1,6 bounds); Urate; L-Tyrosine; L-Valine; Raffinose; Ribitol; Urea; D-Ribose; Salicin; Shikimate; Sulfur; Sucrose; Thiamin; Trimethylamine; Trimethylamine N-oxide; Trehalose; Undecaprenyl phosphate; Uracil; Xanthine; D-Xylose.
Boundary reactions, cytosol, leaves the system: 5'-deoxyribose; Lipoate (protein bound); (2R,4S)-2-methyl-2,3,3,4-tetrahydroxytetrahydrofuran.